Cardiolipin Biosynthesis CL(12:0/12:0/a-17:0/19:0) (SMP0189221)

Organism: Homo sapiens
Category: Metabolite Pathway / Metabolic

Description:
Cardiolipin (CL) is an important component of the inner mitochondrial membrane where it constitutes about 20% of the total lipid composition. It is essential for the optimal function of numerous enzymes that are involved in mitochondrial energy metabolism (Wikipedia). Cardiolipin biosynthesis occurs mainly in the mitochondria, but there also exists an alternative synthesis route for CDP-diacylglycerol that takes place in the endoplasmic reticulum. This second route may supplement this pathway. All membrane-localized enzymes are coloured dark green in the image. First, dihydroxyacetone phosphate (or glycerone phosphate) from glycolysis is used by the cytosolic enzyme glycerol-3-phosphate dehydrogenase [NAD(+)] to synthesize sn-glycerol 3-phosphate. Second, the mitochondrial outer membrane enzyme glycerol-3-phosphate acyltransferase esterifies an acyl-group to the sn-1 position of sn-glycerol 3-phosphate to form 1-acyl-sn-glycerol 3-phosphate (lysophosphatidic acid or LPA). Third, the enzyme 1-acyl-sn-glycerol-3-phosphate acyltransferase converts LPA into phosphatidic acid (PA or 1,2-diacyl-sn-glycerol 3-phosphate) by esterifying an acyl-group to the sn-2 position of the glycerol backbone. PA is then transferred to the inner mitochondrial membrane to continue cardiolipin synthesis. Fourth, magnesium-dependent phosphatidate cytidylyltransferase catalyzes the conversion of PA into CDP-diacylglycerol. Fifth, CDP-diacylglycerol--glycerol-3-phosphate 3-phosphatidyltransferase synthesizes phosphatidylglycerophosphate (PGP). Sixth, phosphatidylglycerophosphatase and protein-tyrosine phosphatase dephosphorylates PGP to form phosphatidylglycerol (PG). Last, cardiolipin synthase catalyzes the synthesis of cardiolipin by transferring a phosphatidyl group from a second CDP-diacylglycerol to PG. It requires a divalent metal cation cofactor.

References:
PMID 16678169, PMID 21173190, PMID 22409430, PMID 16460752, PMID 24549054, PMID 7772607, PMID 14702039, PMID 17974005